Serotonin and melatonin biosynthesis in Homo sapiens
Subsystem of blankName (saracardoso/Metabolic_Models), a genome-scale metabolic model of Homo sapiens. It holds 13 reactions and 29 genes.

1. MAR04537, EC 1.14.16.4
   O2 + tetrahydrobiopterin + tryptophan → 4alpha-hydroxytetrahydrobiopterin + 5-hydroxy-L-tryptophan  (cytosol)
   Genes: TPH1 or TPH2 Closed in the default model.

2. MAR04545, EC 4.1.1.28
   5-hydroxy-L-tryptophan + H+ → CO2 + serotonin  (cytosol)
   Genes: DDC
   Evidence: PMID 11513473

3. MAR04546, EC 2.3.1.87
   acetyl-CoA + serotonin → CoA + H+ + N-acetyl-serotonin  (cytosol)
   Genes: AANAT

4. MAR04547, EC 2.1.1.4
   N-acetyl-serotonin + SAM → H+ + melatonin + SAH  (cytosol)
   Genes: ASMT

5. MAR04548, EC 1.14.14.1
   6-hydroxymelatonin + H+ ⇌ hydroxide + melatonin  (cytosol)
   Genes: CYP1B1 or CYP1A1 or CYP1A2
   Evidence: PMID 12044950

6. MAR04552
   hydroxide + melatonin → melatonin radical  (cytosol)
   Evidence: PMID 12044950 Closed in the default model.

7. MAR04550, EC 1.13.11.52
   melatonin + O2 → formyl-N-acetyl-5-methoxykynurenamine  (cytosol)
   Genes: IDO1 or IDO2
   Evidence: PMID 12044950, 12044950 Closed in the default model.

8. MAR04558, EC 1.4.3.4
   H2O + O2 + serotonin → 5-hydroxyindoleacetaldehyde + H+ + H2O2 + NH3  (cytosol)
   Genes: MAOB or MAOA Closed in the default model.

9. MAR04559, EC 1.2.1.3
   5-hydroxyindoleacetaldehyde + H2O + NAD+ → 5-hydroxyindoleacetate + 2 H+ + NADH  (cytosol)
   Genes: ALDH3A2 or ALDH2 or ALDH1B1 or ALDH9A1 or ALDH7A1
   Evidence: PMID 8155713, 8605195

10. MAR04560, EC 1.2.3.1
   5-hydroxyindoleacetaldehyde + H2O + O2 → 5-hydroxyindoleacetate + H+ + H2O2  (cytosol)
   Genes: AOX1
   Evidence: PMID 11569919, 16143537 Closed in the default model.

11. MAR04561, EC 1.1.1.1
   5-hydroxyindoleacetaldehyde + H+ + NADPH ⇌ 5-hydroxytryptophol + NADP+  (cytosol)
   Genes: ADHFE1 or ADH6 or ADH1A or ADH7 or ADH1B or ADH5 or ADH4 or ADH1C
   Evidence: PMID 10336614, 10336614, 10336614

12. MAR04563, EC 2.1.1.6
   5-hydroxytryptophol + SAM → 5-methoxytryptophol + H+ + SAH  (cytosol)
   Genes: COMT or LRRC51 or TOMT
   Evidence: PMID 7743212, 11821057

13. MAR04553
   cyclic-3-hydroxymelatonin + H2O → hydroxide + melatonin radical  (cytosol)
   Evidence: PMID 12044950 Closed in the default model.